Cardiolipin Biosynthesis CL(a-13:0/a-13:0/a-25:0/i-14:0) (SMP0043741, PW044645)

Organism: Homo sapiens
Category: Metabolite Pathway / Disease

Description:
Cardiolipin (CL) is an important component of the inner mitochondrial membrane where it constitutes about 20% of the total lipid composition. It is essential for the optimal function of numerous enzymes that are involved in mitochondrial energy metabolism. (Wikipedia) Cardiolipin biosynthesis occurs mainly in the mitochondria, but there also exists an alternative synthesis route for CDP-diacylglycerol that takes place in the endoplasmic reticulum. This second route may supplement this pathway. All membrane-localized enzymes are coloured dark green in the image. First, dihydroxyacetone phosphate (or glycerone phosphate) from glycolysis is used by the cytosolic enzyme glycerol-3-phosphate dehydrogenase [NAD(+)] to synthesize sn-glycerol 3-phosphate. Second, the mitochondrial outer membrane enzyme glycerol-3-phosphate acyltransferase esterifies an acyl-group to the sn-1 position of sn-glycerol 3-phosphate to form 1-acyl-sn-glycerol 3-phosphate (lysophosphatidic acid or LPA). Third, the enzyme 1-acyl-sn-glycerol-3-phosphate acyltransferase converts LPA into phosphatidic acid (PA or 1,2-diacyl-sn-glycerol 3-phosphate) by esterifying an acyl-group to the sn-2 position of the glycerol backbone. PA is then transferred to the inner mitochondrial membrane to continue cardiolipin synthesis. Fourth, magnesium-dependent phosphatidate cytidylyltransferase catalyzes the conversion of PA into CDP-diacylglycerol. Fifth, CDP-diacylglycerol--glycerol-3-phosphate 3-phosphatidyltransferase synthesizes phosphatidylglycerophosphate (PGP). Sixth, phosphatidylglycerophosphatase and protein-tyrosine phosphatase dephosphorylates PGP to form phosphatidylglycerol (PG). Last, cardiolipin synthase catalyzes the synthesis of cardiolipin by transferring a phosphatidyl group from a second CDP-diacylglycerol to PG. It requires a divalent metal cation cofactor. Newly synthesized cardiolipins undergo remodeling, a process carried out by the enzyme tafazzin. A mutated tafazzin gene disrupts this post-synthetic remodeling and causes Barth syndrome (BTHS), an X-linked human disease (PMID: 16973164). BTHS patients seem to lack acyl specificity and consequently, many potential cardiolipin species can exist (PMID: 16226238).

Proteins:
Phosphatidate cytidylyltransferase 2 (CDS2, O95674); Cardiolipin synthase (CRLS1, Q9UJA2); CDP-diacylglycerol--glycerol-3-phosphate 3-phosphatidyltransferase, mitochondrial (PGS1, Q32NB8); Glycerol-3-phosphate acyltransferase 1, mitochondrial (GPAM, Q9HCL2); Glycerol-3-phosphate dehydrogenase [NAD(+)], cytoplasmic (GPD1, P21695); Phosphatidylglycerophosphatase and protein-tyrosine phosphatase 1 (PTPMT1, Q8WUK0); 1-acyl-sn-glycerol-3-phosphate acyltransferase epsilon (AGPAT5, Q9NUQ2)

Metabolites:
Anteisotridecanoyl-CoA; CDP-DG(a-13:0/a-13:0); CDP-DG(a-25:0/i-14:0); CL(a-13:0/a-13:0/a-25:0/i-14:0); Coenzyme A; Cytidine monophosphate; Cytidine triphosphate; Dihydroxyacetone phosphate; Glycerol 3-phosphate; Hydrogen Ion; LPA(a-13:0/0:0); NAD; NADH; PA(a-13:0/a-13:0); PG(a-13:0/a-13:0); PGP(a-13:0/a-13:0); Phosphate; Pyrophosphate; Water

Reactions:
1. NADH + Dihydroxyacetone phosphate + Hydrogen Ion => NAD + Glycerol 3-phosphate; catalysed by Glycerol-3-phosphate dehydrogenase [NAD(+)], cytoplasmic (GPD1)
2. Anteisotridecanoyl-CoA + Glycerol 3-phosphate => Coenzyme A + LPA(a-13:0/0:0); catalysed by Glycerol-3-phosphate acyltransferase 1, mitochondrial (GPAM)
3. Anteisotridecanoyl-CoA + LPA(a-13:0/0:0) => Coenzyme A + PA(a-13:0/a-13:0); catalysed by 1-acyl-sn-glycerol-3-phosphate acyltransferase epsilon (AGPAT5)
4. Cytidine triphosphate + PA(a-13:0/a-13:0) => CDP-DG(a-13:0/a-13:0) + Pyrophosphate; catalysed by Phosphatidate cytidylyltransferase 2 (CDS2); EC 2.7.7.41
5. CDP-DG(a-13:0/a-13:0) + Glycerol 3-phosphate => Cytidine monophosphate + PGP(a-13:0/a-13:0); catalysed by CDP-diacylglycerol--glycerol-3-phosphate 3-phosphatidyltransferase, mitochondrial (PGS1); EC 2.7.8.5
6. Water + PGP(a-13:0/a-13:0) => Phosphate + PG(a-13:0/a-13:0); catalysed by Phosphatidylglycerophosphatase and protein-tyrosine phosphatase 1 (PTPMT1)
7. CDP-DG(a-25:0/i-14:0) + PG(a-13:0/a-13:0) => Cytidine monophosphate + CL(a-13:0/a-13:0/a-25:0/i-14:0); catalysed by Cardiolipin synthase (CRLS1)

Linked pathways:
Glycolysis via Dihydroxyacetone phosphate

References:
PMID 16678169, PMID 21173190, PMID 22409430, PMID 18238778, PMID 16460752, PMID 24549054, PMID 7772607, PMID 14702039, PMID 17974005